One subsystem of Cup4G11_base (Unsaif/metabolic_modelling_advancements), a genome-scale metabolic model of an organism or community that the file does not name: 21 reactions and 30 genes.
The model file names no subsystems; reactions are grouped by the subsystem or pathway that their identifiers have in BiGG, VMH, KEGG or MetaCyc, so a group may be only a fragment of its pathway.

reaction | equation | compartment | EC | gene rule | PMID
3-hydroxyisobutyryl-CoA hydrolase | H2O + (S)-3-Hydroxyisobutyryl-CoA -> Coenzyme A + H+ + 3-Hydroxy-2-methylpropanoate | cytosol | 3.1.2.4 | WP_043348874.1 or WP_043354892.1 | -
3-hydroxyisobutyrate dehydrogenase | Nicotinamide adenine dinucleotide + 3-Hydroxy-2-methylpropanoate -> H+ + Nicotinamide adenine dinucleotide - reduced + (S)-Methylmalonate semialdehyde | cytosol | 1.1.1.35 | WP_043354939.1 | -
Acetolactate synthase | H+ + 2 Pyruvate -> (S)-2-Acetolactate + CO2 | cytosol | 2.2.1.6 | WP_043354306.1 or (WP_006156850.1 and WP_043344716.1) | -
Ketol-acid reductoisomerase (2,3-dihydroxy-3-methylbutanoate) | (R)-2,3-Dihydroxy-3-methylbutanoate + Nicotinamide adenine dinucleotide phosphate <-> (S)-2-Acetolactate + H+ + Nicotinamide adenine dinucleotide phosphate - reduced | cytosol | 1.1.1.86 | WP_043344720.1 | -
Acyl CoA dehydrogenase  isobutyryl CoA | O2 + 2 Isobutyryl-CoA -> 2 H2O + 2 2-Methylprop-2-enoyl-CoA | cytosol | 1.3.99.2 | WP_043352825.1 or WP_082055135.1 | -
Dihydroxy-acid dehydratase (2,3-dihydroxy-3-methylbutanoate) | (R)-2,3-Dihydroxy-3-methylbutanoate -> 3-Methyl-2-oxobutanoate + H2O | cytosol | 4.2.1.9 | WP_043348892.1 or WP_043350076.1 or WP_043356250.1 or WP_082054951.1 | -
2-isopropylmalate synthase | 3-Methyl-2-oxobutanoate + Acetyl-CoA + H2O -> 3-Carboxy-3-hydroxy-4-methylpentanoate + Coenzyme A + H+ | cytosol | 2.3.3.13 | WP_043344724.1 or WP_043357532.1 | -
2-isopropylmalate hydratase | 2-Isopropylmaleate + H2O <-> 3-Carboxy-3-hydroxy-4-methylpentanoate | cytosol | 4.2.1.33 | WP_043343215.1 or WP_043352702.1 or (WP_043343215.1 and WP_043351188.1) or (WP_043348009.1 and WP_043353682.1) or (WP_043351188.1 and WP_043353237.1) or (WP_043352702.1 and WP_043352703.1) | -
Valine dehydrogenase | H2O + Nicotinamide adenine dinucleotide + L-Valine <-> 3-Methyl-2-oxobutanoate + H+ + Nicotinamide adenine dinucleotide - reduced + Ammonium | cytosol | 1.4.1.23, 1.4.1.9 | WP_043346313.1 | -
Valine transaminase | 2-Oxoglutarate + L-Valine <-> 3-Methyl-2-oxobutanoate + L-Glutamate | cytosol | 2.6.1.6 | WP_043354210.1 | -
Isoleucine transaminase | 2-Oxoglutarate + L-Isoleucine <-> (S)-3-Methyl-2-oxopentanoate + L-Glutamate | cytosol | 2.6.1.42 | WP_043354210.1 | -
Leucine transaminase | 2-Oxoglutarate + L-Leucine <-> 4-Methyl-2-oxopentanoate + L-Glutamate | cytosol | 2.6.1.67 | WP_043354210.1 | -
Leucine transaminase (irreversible) | 4-Methyl-2-oxopentanoate + L-Glutamate -> 2-Oxoglutarate + L-Leucine | cytosol | 2.6.1.67 | WP_043356309.1 | -
L leucine dehydrogenase | H2O + L-Leucine + Nicotinamide adenine dinucleotide <-> 4-Methyl-2-oxopentanoate + H+ + Nicotinamide adenine dinucleotide - reduced + Ammonium | cytosol | 1.4.1.9 | WP_043346313.1 | -
3-isopropylmalate dehydrogenase | 3-Carboxy-2-hydroxy-4-methylpentanoate + Nicotinamide adenine dinucleotide -> 3-Carboxy-4-methyl-2-oxopentanoate + H+ + Nicotinamide adenine dinucleotide - reduced | cytosol | 1.1.1.85 | WP_043348003.1 | -
2-Oxo-4-methyl-3-carboxypentanoate decarboxylation | 3-Carboxy-4-methyl-2-oxopentanoate + H+ -> 4-Methyl-2-oxopentanoate + CO2 | cytosol | 1.1.1.85 | none (spontaneous) | -
3-isopropylmalate dehydratase | 3-Carboxy-2-hydroxy-4-methylpentanoate <-> 2-Isopropylmaleate + H2O | cytosol | 4.2.1.33 | WP_043343215.1 or WP_043352702.1 or (WP_043343215.1 and WP_043351188.1) or (WP_043348009.1 and WP_043353682.1) or (WP_043351188.1 and WP_043353237.1) or (WP_043352702.1 and WP_043352703.1) | -
L-threonine deaminase | L-Threonine -> 2-Oxobutanoate + Ammonium | cytosol | 4.3.1.19 | WP_043343532.1 or WP_043344784.1 or WP_043346642.1 or WP_043356423.1 | -
2-aceto-2-hydroxybutanoate synthase | 2-Oxobutanoate + H+ + Pyruvate -> (S)-2-Aceto-2-hydroxybutanoate + CO2 | cytosol | 2.2.1.6 | WP_006156850.1 and WP_043344716.1 | -
Ketol-acid reductoisomerase (2-Acetolactate) | (S)-2-Aceto-2-hydroxybutanoate + H+ + Nicotinamide adenine dinucleotide phosphate - reduced <-> (R)-2,3-Dihydroxy-3-methylpentanoate + Nicotinamide adenine dinucleotide phosphate | cytosol | 1.1.1.86 | WP_043344720.1 | -
Dihydroxy-acid dehydratase (2,3-dihydroxy-3-methylpentanoate) | (R)-2,3-Dihydroxy-3-methylpentanoate -> (S)-3-Methyl-2-oxopentanoate + H2O | cytosol | 4.2.1.9 | WP_043348892.1 or WP_043350076.1 or WP_043356250.1 or WP_082054951.1 | -

Genes: WP_043348874.1, WP_043354892.1, WP_006156850.1, WP_043344716.1, WP_043354306.1, WP_043352825.1, WP_082055135.1, WP_043348892.1, WP_043350076.1, WP_043356250.1, WP_082054951.1, WP_043354939.1, WP_043354210.1, WP_043348003.1, WP_043343215.1, WP_043352702.1, WP_043351188.1, WP_043348009.1, WP_043353682.1, WP_043353237.1, WP_043352703.1, WP_043344724.1, WP_043357532.1, WP_043344720.1, WP_043356309.1, WP_043346313.1, WP_043343532.1, WP_043344784.1, WP_043346642.1, WP_043356423.1

Subsystem: Valine, leucine, and isoleucine metabolism